One subsystem of AGORA2 Helicobacter pylori GAM254Ai, a genome-scale metabolic model of Helicobacter pylori GAM254Ai, version 2.01: 5 reactions and 7 genes.
Reactions are grouped by the subsystem they have in other AGORA2 strains.

1. 3, 4-Dihydroxyphenylethyleneglycol:NAD+ Oxidoreductase, EC 1.1.1.1
   3,4-Dihydroxymandelaldehyde + H+ + NADH <=> 3,4-Dihydroxyphenylethyleneglycol + NAD+  (cytoplasm)
   Genes: HMPREF1415_RS07620 or HMPREF1415_RS06785 or WP_025453685.1

2. Arogenate dehydrogenase (NAD+), EC 1.3.1.43
   L-Arogenate + NAD+ <=> CO2 + NADH + L-tyrosine  (cytoplasm)
   Genes: 1159043.3.1237_24.peg

3. Tyrosine Transaminase, EC 2.6.1.1, 2.6.1.5, 2.6.1.57, 2.6.1.9
   2-Oxoglutarate + L-tyrosine <=> 3-(4-hydroxyphenyl)pyruvate + L-glutamate  (cytoplasm)
   Genes: 1159043.3.161_21.peg

4. prephenate dehydrogenase, EC 1.3.1.12
   NAD+ + Prephenate => 3-(4-hydroxyphenyl)pyruvate + CO2 + NADH  (cytoplasm)
   Genes: 1159043.3.1237_24.peg

5. PrephenateNADP+ oxidoreductase(decarboxylating), EC 1.3.1.13
   NADP+ + Prephenate => 3-(4-hydroxyphenyl)pyruvate + CO2 + NADPH  (cytoplasm)
   Genes: HMPREF1415_RS04090 or WP_025453611.1

Genes: HMPREF1415_RS07620, HMPREF1415_RS06785, WP_025453685.1, 1159043.3.1237_24.peg, HMPREF1415_RS04090, WP_025453611.1, 1159043.3.161_21.peg

Subsystem: Tyrosine metabolism